# Cardiolipin Biosynthesis CL(14:0/14:0/16:0/22:0) (SMP0096218, PW097241)

Organism: Drosophila melanogaster
Category: Metabolic

## Description
Cardiolipin (CL) is an important component of the inner mitochondrial membrane where it constitutes about 20% of the total lipid composition. It is essential for the optimal function of numerous enzymes that are involved in mitochondrial energy metabolism (Wikipedia). Cardiolipin biosynthesis occurs mainly in the mitochondria, but there also exists an alternative synthesis route for CDP-diacylglycerol that takes place in the endoplasmic reticulum. This second route may supplement this pathway. All membrane-localized enzymes are coloured dark green in the image. First, dihydroxyacetone phosphate (or glycerone phosphate) from glycolysis is used by the cytosolic enzyme glycerol-3-phosphate dehydrogenase [NAD(+)] to synthesize sn-glycerol 3-phosphate. Second, the mitochondrial outer membrane enzyme glycerol-3-phosphate acyltransferase esterifies an acyl-group to the sn-1 position of sn-glycerol 3-phosphate to form 1-acyl-sn-glycerol 3-phosphate (lysophosphatidic acid or LPA). Third, the enzyme 1-acyl-sn-glycerol-3-phosphate acyltransferase converts LPA into phosphatidic acid (PA or 1,2-diacyl-sn-glycerol 3-phosphate) by esterifying an acyl-group to the sn-2 position of the glycerol backbone. PA is then transferred to the inner mitochondrial membrane to continue cardiolipin synthesis. Fourth, magnesium-dependent phosphatidate cytidylyltransferase catalyzes the conversion of PA into CDP-diacylglycerol. Fifth, CDP-diacylglycerol--glycerol-3-phosphate 3-phosphatidyltransferase synthesizes phosphatidylglycerophosphate (PGP). Sixth, phosphatidylglycerophosphatase and protein-tyrosine phosphatase dephosphorylates PGP to form phosphatidylglycerol (PG). Last, cardiolipin synthase catalyzes the synthesis of cardiolipin by transferring a phosphatidyl group from a second CDP-diacylglycerol to PG. It requires a divalent metal cation cofactor.

## Proteins
Phosphatidate cytidylyltransferase (CdsA-RA, B6IDT4); BcDNA.GH07066 (mino, Q9Y137); 1-acyl-sn-glycerol-3-phosphate acyltransferase (Agpat1, Q9VYJ4); Glycerol-3-phosphate dehydrogenase [NAD(+)], cytoplasmic (Gpdh, Q9VML0); CDP-diacylglycerol--glycerol-3-phosphate 3-phosphatidyltransferase (PL D, Q9VE36); Phosphatidylglycerophosphatase and protein-tyrosine phosphatase 1 (PTPMT1, Q9VCI6); Probable cardiolipin synthase (CMP-forming) (CLS, Q9VBN4)

## Metabolites
CDP-DG(14:0/14:0); CDP-DG(16:0/22:0); CL(14:0/14:0/16:0/22:0); Coenzyme A; Cytidine monophosphate; Cytidine triphosphate; Dihydroxyacetone phosphate; Glycerol 3-phosphate; Hydrogen Ion; LPA(14:0/0:0); NAD; NADH; PA(14:0/14:0); PG(14:0/14:0); PGP(14:0/14:0); Phosphate; Pyrophosphate; Tetradecanoyl-CoA; Water

## Reactions and transport
1. NADH + Dihydroxyacetone phosphate + Hydrogen Ion => NAD + Glycerol 3-phosphate; enzyme: Glycerol-3-phosphate dehydrogenase [NAD(+)], cytoplasmic (Gpdh)
2. Tetradecanoyl-CoA + Glycerol 3-phosphate => Coenzyme A + LPA(14:0/0:0); enzyme: BcDNA.GH07066 (mino)
3. LPA(14:0/0:0) + Tetradecanoyl-CoA => Coenzyme A + PA(14:0/14:0); enzyme: 1-acyl-sn-glycerol-3-phosphate acyltransferase (Agpat1)
4. Transport: PA(14:0/14:0) [Mitochondrial Outer Membrane] => PA(14:0/14:0) [Mitochondrial Inner Membrane]
5. PA(14:0/14:0) + Cytidine triphosphate => CDP-DG(14:0/14:0) + Pyrophosphate; enzyme: Phosphatidate cytidylyltransferase (CdsA-RA); EC 2.7.7.41
6. CDP-DG(14:0/14:0) + Glycerol 3-phosphate => Cytidine monophosphate + PGP(14:0/14:0); enzyme: CDP-diacylglycerol--glycerol-3-phosphate 3-phosphatidyltransferase (PL D); EC 2.7.8.5
7. Water + PGP(14:0/14:0) => PG(14:0/14:0) + Phosphate; enzyme: Phosphatidylglycerophosphatase and protein-tyrosine phosphatase 1 (PTPMT1)
8. CDP-DG(16:0/22:0) + PG(14:0/14:0) => Cytidine monophosphate + CL(14:0/14:0/16:0/22:0); enzyme: Probable cardiolipin synthase (CMP-forming) (CLS)

## Linked pathways
Glycolysis via Dihydroxyacetone phosphate